One subsystem of output_orthofinder_from_HS (PaulineGHG/aucomana), a genome-scale metabolic model of an organism or community that the file does not name: 3 reactions and 2 genes.

1. adenosine deaminase
   H+ + H2O + 2'-deoxyadenosine -> ammonium + 2'-deoxyinosine  (cytosol)
   Genes: EC042_1791

2. purine nucleoside phosphorylase
   2'-deoxyinosine + phosphate <-> hypoxanthine + 2-deoxy-α-D-ribose 1-phosphate  (cytosol)
   Genes: EC042_4881

3. purine nucleoside phosphorylase
   2'-deoxyguanosine + phosphate <-> guanine + 2-deoxy-α-D-ribose 1-phosphate  (cytosol)
   Genes: EC042_4881

Subsystem: purine deoxyribonucleosides degradation II